A KEGG organism pathway
Organism: Brucella ceti TE10759-12 (Prokaryotes > Bacteria > Alphaproteobacteria > Brucella)
Derived from the reference map by orthology, which does not show that the pathway is active here.
Only part of this genome's gene assignments is listed here.

Reactions:
Phenol => 4-Hydroxybenzoate. 4-Hydroxybenzoate <=> Phenol + CO2 (R01238, EC 4.1.1.61). Catalysed by flavin prenyltransferase: V910_200919.
Crotonoyl-CoA => (S)-3-Hydroxybutanoyl-CoA. (S)-3-Hydroxybutanoyl-CoA <=> Crotonoyl-CoA + H2O (R03026, EC 4.2.1.17). Catalysed by enoyl-CoA hydratase: V910_101964, V910_200208, V910_200986.
Benzamide => Benzoate. Benzamide + H2O <=> Benzoate + Ammonia (R05590, EC 3.5.1.4). Catalysed by amidase: V910_200191, V910_201098.

The pathway described above: Aminobenzoate degradation - Brucella ceti TE10759-12
KEGG pathway bcet00627
Class: Metabolism > Xenobiotics biodegradation and metabolism
